Organism: Homo sapiens
Category: Metabolic

Summary:
A triglyceride (TG, triacylglycerol, TAG, or triacylglyceride) is an ester derived from glycerol and three fatty acids. Triglycerides are the main constituents of body fat in humans and other animals, as well as vegetable fat. They are also present in the blood to enable the bidirectional transference of adipose fat and blood glucose from the liver, and are a major component of human skin oils. (Wikipedia) De novo biosynthesis of triglycerides is also known as the phosphatidic acid pathway, and it is mainly associated with the liver and adipose tissue. All membrane-localized enzymes are coloured dark green in the image. First, dihydroxyacetone phosphate (or glycerone phosphate) from glycolysis is used by the cytosolic enzyme glycerol-3-phosphate dehydrogenase [NAD(+)] to synthesize sn-glycerol 3-phosphate. Second, the mitochondrial outer membrane enzyme glycerol-3-phosphate acyltransferase esterifies an acyl-group to the sn-1 position of sn-glycerol 3-phosphate to form 1-acyl-sn-glycerol 3-phosphate (lysophosphatidic acid or LPA). The next three steps are localized to the endoplasmic reticulum membrane. The enzyme 1-acyl-sn-glycerol-3-phosphate acyltransferase converts LPA into phosphatidic acid (1,2-diacyl-sn-glycerol 3-phosphate) by esterifying an acyl-group to the sn-2 position of the glycerol backbone. Next, magnesium-dependent phosphatidate phosphatase catalyzes the conversion of phosphatidic acid into diacylglycerol. Last, the enzyme diacylglycerol O-acyltransferase synthesizes triacylglycerol from diacylglycerol and a fatty acyl-CoA.

Steps:
1. NADH + Dihydroxyacetone phosphate + Hydrogen Ion => NAD + Glycerol 3-phosphate; catalysed by Glycerol-3-phosphate dehydrogenase [NAD(+)], cytoplasmic (GPD1)
2. Isoheneicosanoyl-CoA + Glycerol 3-phosphate => Coenzyme A + LPA(i-21:0/0:0); catalysed by Glycerol-3-phosphate acyltransferase 1, mitochondrial (GPAM)
3. LPA(i-21:0/0:0) + Isoheptadecanoyl-CoA => Coenzyme A + PA(i-21:0/i-17:0); catalysed by 1-acyl-sn-glycerol-3-phosphate acyltransferase alpha (AGPAT1)
4. Water + PA(i-21:0/i-17:0) => DG(i-21:0/i-17:0/0:0) + Phosphate; catalysed by Phosphatidate phosphatase LPIN1 (LPIN1)
5. DG(i-21:0/i-17:0/0:0) + Tetradecanoyl-CoA => Coenzyme A + TG(i-21:0/i-17:0/14:0); catalysed by Diacylglycerol O-acyltransferase 1 (DGAT1)

Linked pathways:
Glycolysis via Dihydroxyacetone phosphate

Proteins:
Glycerol-3-phosphate acyltransferase 1, mitochondrial (GPAM, Q9HCL2); Glycerol-3-phosphate dehydrogenase [NAD(+)], cytoplasmic (GPD1, P21695); 1-acyl-sn-glycerol-3-phosphate acyltransferase alpha (AGPAT1, Q99943); Diacylglycerol O-acyltransferase 1 (DGAT1, O75907); Phosphatidate phosphatase LPIN1 (LPIN1, Q14693)

Metabolites:
Coenzyme A; DG(i-21:0/i-17:0/0:0); Dihydroxyacetone phosphate; Glycerol 3-phosphate; Hydrogen Ion; Isoheneicosanoyl-CoA; Isoheptadecanoyl-CoA; LPA(i-21:0/0:0); NAD; NADH; PA(i-21:0/i-17:0); Phosphate; TG(i-21:0/i-17:0/14:0); Tetradecanoyl-CoA; Water

References:
PMID 18238778, PMID 21873652, PMID 16214399, PMID 8944226, PMID 24549054, PMID 7772607, PMID 14702039, PMID 17974005

Pathway: De Novo Triacylglycerol Biosynthesis TG(i-21:0/i-17:0/14:0) (SMP0041378, PW042282)